Peptidoglycan biosynthesis in Pseudomonas paraeruginosa PA7
Subsystem of Pseudomonas_aeruginosa_PA7_SEED_model (liaochen1988/Source_code_for_Pseudomonas_Metabolomics_Paper), a genome-scale metabolic model of Pseudomonas paraeruginosa PA7. It holds 7 reactions and 5 genes.
The model file names no subsystems; reactions are grouped by the subsystem or pathway that their identifiers have in BiGG, VMH, KEGG or MetaCyc, so a group may be only a fragment of its pathway.

1. UDP N acetylmuramoyl L alanyl D glutamate L lysine gamma ligase ADP forming (rxn02009_c0), EC 6.3.2.7
   ATP + L-Lysine + UDP-N-acetylmuramoyl-L-alanyl-D-glutamate <=> ADP + Phosphate + H+ + UDP-N-acetylmuramoyl-L-alanyl-D-glutamyl-L-lysine  (cytosol_0)
   Genes: fig|287.6657.peg.5873

2. Undecaprenyl-diphosphate phosphohydrolase (rxn03901_c0), EC 3.6.1.27
   H2O + Bactoprenyl diphosphate => Phosphate + 2 H+ + Undecaprenylphosphate  (cytosol_0)
   Genes: fig|287.6657.peg.3287

3. UDPMurAcoyl L Ala D gamma Glu L Lys D Ala D Ala undecaprenyl phosphate phospho N acetylmuramoyl pentapeptide transferase (rxn03903_c0), EC 2.7.8.13
   Undecaprenylphosphate + UDPMurAc(oyl-L-Ala-D-gamma-Glu-L-Lys-D-Ala-D-Ala) <=> UMP + MurAc(oyl-L-Ala-D-gamma-Glu-L-Lys-D-Ala-D-Ala)-diphospho- undecaprenol  (cytosol_0)
   Genes: fig|287.6657.peg.4916

4. UDP N acetylmuramoyl L alanyl gamma D glutamyl meso 2 6 diaminopimeloyl D alanyl D alanine undecaprenyl phosphate phospho N acetylmuramoyl pentapeptide transferase (rxn03904_c0), EC 2.7.8.13
   Undecaprenylphosphate + UDP-N-acetylmuramoyl-L-alanyl-D-glutamyl-6-carboxy-L-lysyl-D-alanyl- D-alanine <=> UMP + Undecaprenyl-diphospho-N-acetylmuramoyl-L-alanyl-D-glutamyl-meso-2-6-diaminopimeloyl-D-alanyl-D-alanine  (cytosol_0)
   Genes: fig|287.6657.peg.4916

5. UDP N acetyl D glucosamine undecaprenyl diphospho N acetylmuramoyl L alanyl gamma D glutamyl meso 2 6 diaminopimeloyl D alanyl D alanine 4 beta N acetylglucosaminlytransferase (rxn03408_c0), EC 2.4.1.227
   UDP-N-acetylglucosamine + Undecaprenyl-diphospho-N-acetylmuramoyl-L-alanyl-D-glutamyl-meso-2-6-diaminopimeloyl-D-alanyl-D-alanine <=> UDP + Undecaprenyl-diphospho-N-acetylmuramoyl--N-acetylglucosamine-L-ala-D-glu-meso-2-6-diaminopimeloyl-D-ala-D-ala  (cytosol_0)
   Genes: fig|287.6657.peg.4913

6. UDP N acetyl D glucosamine N acetyl alpha D muramyloyl L Ala gamma D Glu L Lys D Ala D Ala diphosphoundecaprenol 4 beta N acetylglucosaminlytransferase (rxn03933_c0), EC 2.4.1.227
   UDP-N-acetylglucosamine + MurAc(oyl-L-Ala-D-gamma-Glu-L-Lys-D-Ala-D-Ala)-diphospho- undecaprenol <=> UDP + Undecaprenyl-diphospho-N-acetylmuramoyl-(N-acetylglucosamine)-L-alanyl-gamma-D-glutamyl-L-lysyl-D-alanyl-D-alanine  (cytosol_0)
   Genes: fig|287.6657.peg.4913

7. Undecaprenyl diphospho N acetylmuramoyl N acetylglucosamine L alanyl gamma D glutamyl L lysyl D alanyl D alanine ammonia ligase ADP forming (rxn03407_c0), EC 6.3.5.-
   ATP + NH3 + Undecaprenyl-diphospho-N-acetylmuramoyl-(N-acetylglucosamine)-L-alanyl-gamma-D-glutamyl-L-lysyl-D-alanyl-D-alanine => ADP + Phosphate + H+ + Undecaprenyl-diphospho-N-acetylmuramoyl-(N-acetylglucosamine)-L-alanyl-D-isoglutaminyl-L-lysyl-D-alanyl-D-alanine  (cytosol_0)
   Genes: fig|287.6657.peg.5759

Genes: fig|287.6657.peg.4913, fig|287.6657.peg.4916, fig|287.6657.peg.5873, fig|287.6657.peg.5759, fig|287.6657.peg.3287